SRR9274575.asm1 (Gibbons-Lab/2021_microbiome_course_data): Cell Envelope Biosynthesis
Organism: an organism or community that the file does not name
48 reactions and 23 genes.
The model file names no subsystems; reactions are grouped by the subsystem or pathway that their identifiers have in BiGG, VMH, KEGG or MetaCyc, so a group may be only a fragment of its pathway.

1. D-alanine-D-alanine ligase (reversible) (ALAALAr), EC 6.3.2.4
   2 D-Alanine + ATP ⇌ ADP + D-Alanyl-D-alanine + H+ + Phosphate  (cytosol)
   Genes: k141_28_96

2. UDP-N-acetylmuramoyl-L-alanyl-D-glutamyl-meso-2,6-diaminopimeloyl-D-alanyl-D-alanine synthetase (UGMDDS), EC 6.3.2.10
   D-Alanyl-D-alanine + ATP + UDP-N-acetylmuramoyl-L-alanyl-D-gamma-glutamyl-meso-2,6-diaminopimelate → ADP + H+ + Phosphate + UDP-N-acetylmuramoyl-L-alanyl-D-glutamyl-meso-2,6-diaminopimeloyl-D-alanyl-D-alanine  (cytosol)
   Genes: k141_2_29

3. Phospho-N-acetylmuramoyl-pentapeptide-transferase (meso-2,6-diaminopimelate) (PAPPT3), EC 2.7.8.13
   Undecaprenyl phosphate + UDP-N-acetylmuramoyl-L-alanyl-D-glutamyl-meso-2,6-diaminopimeloyl-D-alanyl-D-alanine → Undecaprenyl-diphospho-N-acetylmuramoyl-L-alanyl-D-glutamyl-meso-2,6-diaminopimeloyl-D-alanyl-D-alanine + UMP  (cytosol)
   Genes: k141_2_30

4. UDP-N-acetylglucosamine-N-acetylmuramyl-(pentapeptide)pyrophosphoryl-undecaprenol N-acetylglucosamine transferase (UAGPT3), EC 2.4.1.227
   UDP-N-acetyl-D-glucosamine + Undecaprenyl-diphospho-N-acetylmuramoyl-L-alanyl-D-glutamyl-meso-2,6-diaminopimeloyl-D-alanyl-D-alanine → H+ + Undecaprenyl-diphospho-N-acetylmuramoyl-(N-acetylglucosamine)-L-ala-D-glu-meso-2,6-diaminopimeloyl-D-ala-D-ala + UDP  (cytosol)
   Genes: k141_2_33

5. Fatty-acid-CoA ligase (decanoate transport via vectoral Co-A coupling) (FACOAL100t2pp)
   ATP [cytosol] + CoA [cytosol] + Decanoate (n-C10:0) [periplasm] + H+ [periplasm] → AMP [cytosol] + Decanoyl-CoA (n-C10:0CoA) [cytosol] + H+ [cytosol] + Diphosphate [cytosol]
   Genes: k141_19_15 or k141_32_11

6. Fatty-acid-CoA thioesterase (decanoate) (FACOAE100), EC 3.1.2.2
   Decanoyl-CoA (n-C10:0CoA) + H2O → CoA + Decanoate (n-C10:0) + H+  (cytosol)
   Genes: k141_19_82

7. Fatty-acid-CoA ligase (dodecanoate transport via vectoral Co-A coupling) (FACOAL120t2pp)
   ATP [cytosol] + CoA [cytosol] + Dodecanoate (n-C12:0) [periplasm] + H+ [periplasm] → AMP [cytosol] + Dodecanoyl-CoA (n-C12:0CoA) [cytosol] + H+ [cytosol] + Diphosphate [cytosol]
   Genes: k141_19_15 or k141_32_11

8. Fatty-acid-CoA thioesterase (dodecanoate) (FACOAE120), EC 3.1.2.2
   Dodecanoyl-CoA (n-C12:0CoA) + H2O → CoA + Dodecanoate (n-C12:0) + H+  (cytosol)
   Genes: k141_19_82

9. Acyl-[acyl-carrier-protein] synthetase  (n-C12:0) (AACPS7), EC 6.2.1.
   Acyl carrier protein + ATP + Dodecanoate (n-C12:0) → AMP + Dodecanoyl-ACP (n-C12:0ACP) + Diphosphate  (cytosol)
   Genes: k141_10_18

10. Fatty-acyl-ACP hydrolase (FA120ACPHi), EC 3.1.2.21
   Dodecanoyl-ACP (n-C12:0ACP) + H2O → Acyl carrier protein + Dodecanoate (n-C12:0) + H+  (cytosol)
   Genes: k141_0_9

11. Acyl-[acyl-carrier-protein] synthetase  (n-C14:1) (AACPS2), EC 6.2.1.20
   Acyl carrier protein + ATP + Tetradecenoate (n-C14:1) → AMP + Diphosphate + Cis-tetradec-7-enoyl-[acyl-carrier protein] (n-C14:1)  (cytosol)
   Genes: k141_10_18

12. Fatty-acyl-ACP hydrolase (FA141ACPHi), EC 3.1.2.14
   H2O + Cis-tetradec-7-enoyl-[acyl-carrier protein] (n-C14:1) → Acyl carrier protein + H+ + Tetradecenoate (n-C14:1)  (cytosol)
   Genes: k141_0_9

13. Acyl-[acyl-carrier-protein] synthetase  (n-C16:1) (AACPS4)
   Acyl carrier protein + ATP + Hexadecenoate (n-C16:1) → AMP + Cis-hexadec-9-enoyl-[acyl-carrier protein] (n-C16:1) + Diphosphate  (cytosol)
   Genes: k141_10_18

14. Fatty-acyl-ACP hydrolase (FA161ACPHi), EC 3.1.2.14
   H2O + Cis-hexadec-9-enoyl-[acyl-carrier protein] (n-C16:1) → Acyl carrier protein + H+ + Hexadecenoate (n-C16:1)  (cytosol)
   Genes: k141_0_9

15. Acyl-[acyl-carrier-protein] synthetase  (n-C8:0) (AACPS9), EC 6.2.1.
   Acyl carrier protein + ATP + Octanoate (n-C8:0) → AMP + Octanoyl-ACP (n-C8:0ACP) + Diphosphate  (cytosol)
   Genes: k141_10_18

16. Fatty-acyl-ACP hydrolase (FA80ACPHi), EC 3.1.2.21
   H2O + Octanoyl-ACP (n-C8:0ACP) → Acyl carrier protein + H+ + Octanoate (n-C8:0)  (cytosol)

17. Fatty-acid-CoA ligase (tetradecanoate transport via vectoral Co-A coupling) (FACOAL140t2pp)
   ATP [cytosol] + CoA [cytosol] + H+ [periplasm] + Tetradecanoate (n-C14:0) [periplasm] → AMP [cytosol] + H+ [cytosol] + Diphosphate [cytosol] + Tetradecanoyl-CoA (n-C14:0CoA) [cytosol]
   Genes: k141_19_15 or k141_32_11

18. Fatty-acid-CoA thioesterase (tetradecanoate) (FACOAE140), EC 3.1.2.2
   H2O + Tetradecanoyl-CoA (n-C14:0CoA) → CoA + H+ + Tetradecanoate (n-C14:0)  (cytosol)
   Genes: k141_19_82

19. Fatty-acid-CoA ligase (tetradecenoate transport via vectoral Co-A coupling) (FACOAL141t2pp)
   ATP [cytosol] + CoA [cytosol] + H+ [periplasm] + Tetradecenoate (n-C14:1) [periplasm] → AMP [cytosol] + H+ [cytosol] + Diphosphate [cytosol] + Tetradecenoyl-CoA (n-C14:1CoA) [cytosol]
   Genes: k141_19_15 or k141_32_11

20. Fatty-acid-CoA thioesterase (tetradecenoate) (FACOAE141)
   H2O + Tetradecenoyl-CoA (n-C14:1CoA) → CoA + H+ + Tetradecenoate (n-C14:1)  (cytosol)
   Genes: k141_19_82

21. Fatty-acid-CoA ligase (hexadecanoate transport via vectoral Co-A coupling) (FACOAL160t2pp)
   ATP [cytosol] + CoA [cytosol] + H+ [periplasm] + Hexadecanoate (n-C16:0) [periplasm] → AMP [cytosol] + H+ [cytosol] + Palmitoyl-CoA (n-C16:0CoA) [cytosol] + Diphosphate [cytosol]
   Genes: k141_19_15 or k141_32_11

22. Fatty-acid-CoA thioesterase (hexadecanoate) (FACOAE160), EC 3.1.2.2, 3.1.2.22
   H2O + Palmitoyl-CoA (n-C16:0CoA) → CoA + H+ + Hexadecanoate (n-C16:0)  (cytosol)
   Genes: k141_19_82

23. Fatty-acid-CoA ligase (hexadecenoate transport via vectoral Co-A coupling) (FACOAL161t2pp)
   ATP [cytosol] + CoA [cytosol] + H+ [periplasm] + Hexadecenoate (n-C16:1) [periplasm] → AMP [cytosol] + H+ [cytosol] + Hexadecenoyl-CoA (n-C16:1CoA) [cytosol] + Diphosphate [cytosol]
   Genes: k141_19_15 or k141_32_11

24. Fatty-acid-CoA thioesterase (hexadecenoate) (FACOAE161)
   H2O + Hexadecenoyl-CoA (n-C16:1CoA) → CoA + H+ + Hexadecenoate (n-C16:1)  (cytosol)
   Genes: k141_19_82

25. Fatty-acid-CoA ligase (octadecanoate transport via vectoral Co-A coupling) (FACOAL180t2pp)
   ATP [cytosol] + CoA [cytosol] + H+ [periplasm] + Octadecanoate (n-C18:0) [periplasm] → AMP [cytosol] + H+ [cytosol] + Diphosphate [cytosol] + Stearoyl-CoA (n-C18:0CoA) [cytosol]
   Genes: k141_19_15 or k141_32_11

26. Fatty-acid-CoA thioesterase (octadecanoate) (FACOAE180), EC 3.1.2.2
   H2O + Stearoyl-CoA (n-C18:0CoA) → CoA + H+ + Octadecanoate (n-C18:0)  (cytosol)
   Genes: k141_19_82

27. Fatty-acid-CoA ligase (octadecenoate transport via vectoral Co-A coupling) (FACOAL181t2pp)
   ATP [cytosol] + CoA [cytosol] + H+ [periplasm] + Octadecenoate (n-C18:1) [periplasm] → AMP [cytosol] + H+ [cytosol] + Octadecenoyl-CoA (n-C18:1CoA) [cytosol] + Diphosphate [cytosol]
   Genes: k141_19_15 or k141_32_11

28. Fatty-acid-CoA thioesterase (octadecenoate) (FACOAE181)
   H2O + Octadecenoyl-CoA (n-C18:1CoA) → CoA + H+ + Octadecenoate (n-C18:1)  (cytosol)
   Genes: k141_19_82

29. Fatty-acid-CoA ligase (hexanoate transport via vectoral Co-A coupling) (FACOAL60t2pp)
   ATP [cytosol] + CoA [cytosol] + H+ [periplasm] + Hexanoate (n-C6:0) [periplasm] → AMP [cytosol] + H+ [cytosol] + Hexanoyl-CoA (n-C6:0CoA) [cytosol] + Diphosphate [cytosol]
   Genes: k141_19_15 or k141_32_11

30. Fatty-acid-CoA thioesterase (hexanoate) (FACOAE60)
   H2O + Hexanoyl-CoA (n-C6:0CoA) → CoA + H+ + Hexanoate (n-C6:0)  (cytosol)
   Genes: k141_19_82

31. Fatty-acid-CoA ligase (octanoate transport via vectoral Co-A coupling) (FACOAL80t2pp)
   ATP [cytosol] + CoA [cytosol] + H+ [periplasm] + Octanoate (n-C8:0) [periplasm] → AMP [cytosol] + H+ [cytosol] + Octanoyl-CoA (n-C8:0CoA) [cytosol] + Diphosphate [cytosol]
   Genes: k141_19_15 or k141_32_11

32. Fatty-acid-CoA thioesterase (octanoate) (FACOAE80)
   H2O + Octanoyl-CoA (n-C8:0CoA) → CoA + H+ + Octanoate (n-C8:0)  (cytosol)
   Genes: k141_19_82

33. Glucosamine-1-phosphate N-acetyltransferase (G1PACT), EC 2.3.1.157, 2.3.1.4
   Acetyl-CoA + D-Glucosamine 1-phosphate → N-Acetyl-D-glucosamine 1-phosphate + CoA + H+  (cytosol)
   Genes: k141_74_10

34. UDP-N-acetylglucosamine diphosphorylase (UAGDP), EC 2.7.7.23
   N-Acetyl-D-glucosamine 1-phosphate + H+ + UTP → Diphosphate + UDP-N-acetyl-D-glucosamine  (cytosol)
   Genes: k141_74_10

35. UDP-N-acetylglucosamine 1-carboxyvinyltransferase (UAGCVT), EC 2.5.1.7
   Phosphoenolpyruvate + UDP-N-acetyl-D-glucosamine → Phosphate + UDP-N-acetyl-3-O-(1-carboxyvinyl)-D-glucosamine  (cytosol)
   Genes: k141_12_26

36. UDP-N-acetylenolpyruvoylglucosamine reductase (UAPGR), EC 1.3.1.98
   H+ + NADPH + UDP-N-acetyl-3-O-(1-carboxyvinyl)-D-glucosamine → NADP+ + UDP-N-acetylmuramate  (cytosol)
   Genes: k141_33_9

37. UDP-N-acetylmuramoyl-L-alanine synthetase (UAMAS), EC 6.3.2.8
   L-Alanine + ATP + UDP-N-acetylmuramate → ADP + H+ + Phosphate + UDP-N-acetylmuramoyl-L-alanine  (cytosol)
   Genes: k141_2_34

38. UDP-N-acetylmuramoyl-L-alanyl-D-glutamate synthetase (UAMAGS), EC 6.3.2.9
   ATP + D-Glutamate + UDP-N-acetylmuramoyl-L-alanine → ADP + H+ + Phosphate + UDP-N-acetylmuramoyl-L-alanyl-D-glutamate  (cytosol)
   Genes: k141_2_31

39. UDP-N-acetylmuramoyl-L-alanyl-D-glutamyl-meso-2,6-diaminopimelate synthetase (UAAGDS), EC 6.3.2.13
   Meso-2,6-Diaminoheptanedioate + ATP + UDP-N-acetylmuramoyl-L-alanyl-D-glutamate → ADP + H+ + Phosphate + UDP-N-acetylmuramoyl-L-alanyl-D-gamma-glutamyl-meso-2,6-diaminopimelate  (cytosol)
   Genes: k141_2_29 or k141_2_31 or k141_5_58

40. UTP-glucose-1-phosphate uridylyltransferase (irreversible) (GALUi), EC 2.7.7.64, 2.7.7.9
   D-Glucose 1-phosphate + H+ + UTP → Diphosphate + UDPglucose  (cytosol)
   Genes: k141_12_57 or k141_20_25

41. Glutamine-fructose-6-phosphate transaminase (GF6PTA), EC 2.6.1.16
   D-Fructose 6-phosphate + L-Glutamine → D-Glucosamine 6-phosphate + L-Glutamate  (cytosol)
   Genes: k141_66_34

42. Phosphoglucosamine mutase (PGAMT), EC 5.4.2.10
   D-Glucosamine 1-phosphate ⇌ D-Glucosamine 6-phosphate  (cytosol)
   Genes: k141_66_22

43. Glutamate racemase (GLUR), EC 5.1.1.3
   D-Glutamate ⇌ L-Glutamate  (cytosol)
   Genes: k141_14_42

44. Myo-inositol 1-phosphatase (MI1PP), EC 3.1.3.25
   H2O + 1D-myo-Inositol 1-phosphate → Myo-Inositol + Phosphate  (cytosol)
   Genes: k141_48_45

45. Undecaprenyl-diphosphatase (UDCPDP)
   H2O + Undecaprenyl diphosphate → H+ + Phosphate + Undecaprenyl phosphate  (cytosol)
   Genes: k141_20_43

46. Undecaprenyl-diphosphatase (periplasm) (UDCPDPex)
   H2O + Undecaprenyl diphosphate → H+ + Phosphate + Undecaprenyl phosphate  (extracellular space)
   Genes: k141_20_43

47. GDP-mannose phyrophosphatase (GDPMNP), EC 3.6.1.-, 3.6.1.21
   GDP-D-mannose + H2O → GMP + 2 H+ + D-Mannose 1-phosphate  (cytosol)

48. Mannose-1-phosphate guanylyltransferase (GDP) (MAN1PT2), EC 2.7.7.22
   GDP + H+ + D-Mannose 1-phosphate → GDP-D-mannose + Phosphate  (cytosol)
   Genes: k141_32_19